Lactobacillus ruminis DSM 20403 = NBRC 102161 (Tjmoutinho/Lactobacillus): One carbon pool by folate
Organism: Ligilactobacillus ruminis DSM 20403 = NBRC 102161
10 reactions and 6 genes.
The model file names no subsystems; reactions are grouped by the subsystem or pathway that their identifiers have in BiGG, VMH, KEGG or MetaCyc, so a group may be only a fragment of its pathway.

1. 5,10-methylenetetrahydrofolate:NADP+ oxidoreductase (rxn00907_c), EC 1.5.1.5
   NADP + 5-10-Methylenetetrahydrofolate <=> NADPH + 5-10-Methenyltetrahydrofolate  (cytosol)
   Genes: 1423798_._3_._peg_._1531 and 1423798_._3_._peg_._1531

2. 5,10-Methenyltetrahydrofolate 5-hydrolase(decyclizing) (rxn01211_c), EC 3.5.4.9
   H2O + 5-10-Methenyltetrahydrofolate <=> H+ + 10-Formyltetrahydrofolate  (cytosol)
   Genes: 1423798_._3_._peg_._1345 or (1423798_._3_._peg_._1531 and 1423798_._3_._peg_._1531)

3. Formate:tetrahydrofolate ligase (ADP-forming) (rxn00690_c), EC 6.3.4.3
   ATP + Formate + Tetrahydrofolate <=> ADP + Phosphate + 10-Formyltetrahydrofolate  (cytosol)
   Genes: 1423798_._3_._peg_._1345

4. rxn03005 (rxn03005_c), EC 2.1.2.2
   2 H+ + Tetrahydrofolate + N-Formyl-GAR <=> H2O + 5-10-Methenyltetrahydrofolate + GAR  (cytosol)
   Genes: 1423798_._3_._peg_._150

5. S-Aminomethyldihydrolipoylprotein:(6S)-tetrahydrofolate aminomethyltransferase (ammonia-forming) (rxn01652_c), EC 2.1.2.10
   H2O + 5-10-Methenyltetrahydrofolate <=> H+ + 5-Formyltetrahydrofolate  (cytosol)
   Genes: 1423798_._3_._peg_._150

6. 5-Formyltetrahydrofolate:L-glutamate N-formiminotransferase (rxn02283_c), EC 2.1.2.5
   L-Glutamate + 5-Formyltetrahydrofolate <=> H+ + Tetrahydrofolate + N-Formyl-L-glutamate  (cytosol)
   Genes: 1423798_._3_._peg_._742

7. 5,6,7,8-Tetrahydrofolate:NADP+ oxidoreductase (rxn00686_c), EC 1.5.1.3
   NADP + Tetrahydrofolate <=> NADPH + H+ + Dihydrofolate  (cytosol)
   Genes: 1423798_._3_._peg_._1758

8. Dihydrofolate:NADP+ oxidoreductase (rxn01602_c), EC 1.5.1.3
   NADP + Dihydrofolate <=> NADPH + H+ + Folate  (cytosol)
   Genes: 1423798_._3_._peg_._1758

9. 5-Formyltetrahydrofolate cyclo-ligase (ADP-forming) (rxn01653_c), EC 6.3.3.2
   ATP + 5-Formyltetrahydrofolate => ADP + Phosphate + 5-10-Methenyltetrahydrofolate  (cytosol)
   Genes: 1423798_._3_._peg_._1549

10. 5-methyltetrahydrofolate:NADP+ oxidoreductase (rxn00910_c), EC 1.5.1.20
   NADPH + H+ + 5-10-Methylenetetrahydrofolate => NADP + 5-Methyltetrahydrofolate  (cytosol)

Genes: 1423798_._3_._peg_._1531, 1423798_._3_._peg_._742, 1423798_._3_._peg_._1345, 1423798_._3_._peg_._1549, 1423798_._3_._peg_._150, 1423798_._3_._peg_._1758